Model Exported from COBRA Toolbox (emilpaulitz/PCM): MetaCyc:starch biosynthesis
Organism: an organism or community that the file does not name
14 reactions and 8 genes.

1. G1P adenylyltransferase (AGPase_h_EXP_1), EC 2.7.7.27
   Adenosine 5-triphosphate + H+, proton + Glucose 1-phosphate + 0.208739 prot_G00369 + 0.224925 prot_G01203 -> Diphosphate, Pyrophosphate + ADP-Glucose  (chloroplast)
   Genes: ATTaz_0_1G14420 and ATTaz_0_5G26910

2. G1P adenylyltransferase (AGPase_h_EXP_2), EC 2.7.7.27
   Adenosine 5-triphosphate + H+, proton + Glucose 1-phosphate + 0.224925 prot_G01203 + 0.220574 prot_G01221 -> Diphosphate, Pyrophosphate + ADP-Glucose  (chloroplast)
   Genes: ATTaz_0_5G26910 and ATTaz_0_5G47220

3. G1P adenylyltransferase (AGPase_h_EXP_3), EC 2.7.7.27
   Adenosine 5-triphosphate + H+, proton + Glucose 1-phosphate + 0.208739 prot_G00369 + 0.268301 prot_P55230 -> Diphosphate, Pyrophosphate + ADP-Glucose  (chloroplast)
   Genes: ATTaz_0_1G14420 and At1g27680

4. G1P adenylyltransferase (AGPase_h_EXP_4), EC 2.7.7.27
   Adenosine 5-triphosphate + H+, proton + Glucose 1-phosphate + 0.208739 prot_G00369 + 0.271732 prot_Q9SIK1 -> Diphosphate, Pyrophosphate + ADP-Glucose  (chloroplast)
   Genes: ATTaz_0_1G14420 and At2g21590

5. G1P adenylyltransferase (AGPase_h_EXP_5), EC 2.7.7.27
   Adenosine 5-triphosphate + H+, proton + Glucose 1-phosphate + 0.208739 prot_G00369 + 0.27091 prot_P55231 -> Diphosphate, Pyrophosphate + ADP-Glucose  (chloroplast)
   Genes: ATTaz_0_1G14420 and At4g39210

6. G1P adenylyltransferase (AGPase_h_EXP_6), EC 2.7.7.27
   Adenosine 5-triphosphate + H+, proton + Glucose 1-phosphate + 0.220574 prot_G01221 + 0.268301 prot_P55230 -> Diphosphate, Pyrophosphate + ADP-Glucose  (chloroplast)
   Genes: ATTaz_0_5G47220 and At1g27680

7. G1P adenylyltransferase (AGPase_h_EXP_7), EC 2.7.7.27
   Adenosine 5-triphosphate + H+, proton + Glucose 1-phosphate + 0.220574 prot_G01221 + 0.271732 prot_Q9SIK1 -> Diphosphate, Pyrophosphate + ADP-Glucose  (chloroplast)
   Genes: ATTaz_0_5G47220 and At2g21590

8. G1P adenylyltransferase (AGPase_h_EXP_8), EC 2.7.7.27
   Adenosine 5-triphosphate + H+, proton + Glucose 1-phosphate + 0.220574 prot_G01221 + 0.27091 prot_P55231 -> Diphosphate, Pyrophosphate + ADP-Glucose  (chloroplast)
   Genes: ATTaz_0_5G47220 and At4g39210

9. Phosphoglucomutase (PGM_h), EC 5.4.2.2
   beta-D-glucose 6-phosphate + 0.0395889 prot_G01290 -> Glucose 1-phosphate  (chloroplast)
   Genes: ATTaz_0_5G50540

10. Phosphoglucomutase (reversible) (PGM_h_REV), EC 5.4.2.2
   Glucose 1-phosphate + 0.116714 prot_G01290 -> beta-D-glucose 6-phosphate  (chloroplast)
   Genes: ATTaz_0_5G50540

11. alpha-D-glucose 1,6-phosphomutase (R08639), EC 5.4.2.2
   2 H+, proton + Glucose 1-phosphate + 0.116714 prot_G01290 -> D-Glucose 6-phosphate  (chloroplast)
   Genes: ATTaz_0_5G50540

12. alpha-D-glucose 1,6-phosphomutase (reversible) (R08639_REV), EC 5.4.2.2
   D-Glucose 6-phosphate + 0.0395889 prot_G01290 -> 2 H+, proton + Glucose 1-phosphate  (chloroplast)
   Genes: ATTaz_0_5G50540

13. alpha-D-Glucose 6-phosphate ketol-isomerase (R02740), EC 5.3.1.9
   alpha-D-Glucose 6-phosphate + 0.00466817 prot_G01090 -> D-Fructose 6-phosphate  (chloroplast)
   Genes: ATTaz_0_4G31700

14. alpha-D-Glucose 6-phosphate ketol-isomerase (reversible) (R02740_REV), EC 5.3.1.9
   D-Fructose 6-phosphate + 0.0239154 prot_G01090 -> alpha-D-Glucose 6-phosphate  (chloroplast)
   Genes: ATTaz_0_4G31700